# Cardiolipin Biosynthesis CL(20:3(11Z,14Z,17Z)/16:0/20:4(5Z,8Z,11Z,14Z)/18:2(9Z,12Z)) (SMP0681720)

Organism: Rattus norvegicus
Category: Metabolite Pathway / Metabolic
Propagated by homology from SMP02

## Description
Cardiolipin (CL) is an important component of the inner mitochondrial membrane where it constitutes about 20% of the total lipid composition. It is essential for the optimal function of numerous enzymes that are involved in mitochondrial energy metabolism (Wikipedia). Cardiolipin biosynthesis occurs mainly in the mitochondria, but there also exists an alternative synthesis route for CDP-diacylglycerol that takes place in the endoplasmic reticulum. This second route may supplement this pathway. All membrane-localized enzymes are coloured dark green in the image. First, dihydroxyacetone phosphate (or glycerone phosphate) from glycolysis is used by the cytosolic enzyme glycerol-3-phosphate dehydrogenase [NAD(+)] to synthesize sn-glycerol 3-phosphate. Second, the mitochondrial outer membrane enzyme glycerol-3-phosphate acyltransferase esterifies an acyl-group to the sn-1 position of sn-glycerol 3-phosphate to form 1-acyl-sn-glycerol 3-phosphate (lysophosphatidic acid or LPA). Third, the enzyme 1-acyl-sn-glycerol-3-phosphate acyltransferase converts LPA into phosphatidic acid (PA or 1,2-diacyl-sn-glycerol 3-phosphate) by esterifying an acyl-group to the sn-2 position of the glycerol backbone. PA is then transferred to the inner mitochondrial membrane to continue cardiolipin synthesis. Fourth, magnesium-dependent phosphatidate cytidylyltransferase catalyzes the conversion of PA into CDP-diacylglycerol. Fifth, CDP-diacylglycerol--glycerol-3-phosphate 3-phosphatidyltransferase synthesizes phosphatidylglycerophosphate (PGP). Sixth, phosphatidylglycerophosphatase and protein-tyrosine phosphatase dephosphorylates PGP to form phosphatidylglycerol (PG). Last, cardiolipin synthase catalyzes the synthesis of cardiolipin by transferring a phosphatidyl group from a second CDP-diacylglycerol to PG. It requires a divalent metal cation cofactor.

## References
PMID 15057822, PMID 22673903, PMID 15489334, PMID 15632090